Reactions with no subsystem in an organism or community that the file does not name
Subsystem of 1496.3082.PATRIC.KEGGprot.bhi (csbl/cdifficile_diet_interactions), a genome-scale metabolic model of an organism or community that the file does not name. It holds 109 reactions and 188 genes.
The model names genes by KEGG entries, such as cdf:CD630_01160. These are probably homologs, not this organism's own genes.

1. 2-oxoglutarate synthase, EC 1.2.7.3
   Succinyl-CoA + CO2 + H+ + Reducedferredoxin <-> CoA + 2-Oxoglutarate + Oxidizedferredoxin  (cytosol)
   Genes: cdf:CD630_01160 or cdf:CD630_21980 or pdc:CDIF630_02671 or cdf:CD630_21991 or pfu:PF1771 or pdc:CDIF630_02670 or pdc:CDIF630_02672 or cdf:CD630_01150 or pdc:CDIF630_02669 or cdf:CD630_01180 or cdf:CD630_21970 or cdf:CD630_01170 or pdc:CDIF630_02431

2. N-Acetylmuramoyl-Ala amidohydrolase, EC 3.5.1.28
   N-Acetylmuramoyl-Ala + H2O <-> N-Acetyl-D-muramoate + L-Alanine  (cytosol)
   Genes: roc:HF520_02550 or eat:EAT1b_2208 or cbn:CbC4_4176 or fpf:DCC35_18615 or meku:HUW50_01510 or cdf:CD630_35630 or pdc:CDIF630_03047 or agd:FRZ59_04470 or cdf:CD630_07840 or cbol:CGC65_22710 or cdc:CD196_2625 or cbk:CLL_A3205 or cdf:CD630_27840 or pdc:CDIF630_03024 or bacy:QF06_16205 or cno:NT01CX_2157 or cdf:CD630_18980 or ctyk:CTK_C04630 or aqt:FN924_06715 or csq:CSCA_5254 or hmo:HM1_2867 or pdc:CDIF630_02416 or cdc:CD196_1488 or cdf:CD630_01060 or ctyk:CTK_C04620 or phx:KGNDJEFE_00736 or cpo:COPRO5265_1143 or aoe:Clos_2072 or carg:RSJ17_10895 or aur:HMPREF9243_1865 or cdrk:B9W14_18950 or hhw:NCTC503_02168 or bacq:DOE78_23035

3. Protein biosynthesis
   0.5 L-Leucine + 0.05 L-Tryptophan + 0.5 L-Valine + 0.5 L-Alanine + 0.25 L-Arginine + 0.5 L-Asparagine + 0.5 L-Aspartate + 0.05 L-Cysteine + 0.25 L-Glutamine + 0.5 L-Glutamate + 0.5 Glycine + 0.05 L-Histidine + 0.5 L-Isoleucine + 0.5 L-Lysine + 0.25 L-Methionine + 0.5 L-Phenylalanine + 0.25 L-Proline + 0.5 L-Serine + 0.5 L-Threonine + 0.25 L-Tyrosine + H2O + 20 ATP -> Protein biosynthesis + 20 ADP + 20 Phosphate  (cytosol)

4. Biomass Reaction
   0.4 Protein biosynthesis + 0.15 RNA transcription + 0.05 DNA replication + 0.05 Lipid + 0.2 Cell Wall polymer + 0.2 Cofactor Pool + 20 H2O + 20 ATP -> Biomass + 20 ADP + 20 Phosphate  (cytosol)

5. 6-Phospho-Beta-D-Glucosyl-(1->4)-D-Glucose 6-Phosphoglucohydrolase, EC 3.2.1.86
   cellobiose 6-phoshate + H2O <-> beta-D-Glucose + beta-D-Glucose 6-phosphate  (cytosol)
   Genes: cdf:CD630_08180 or pste:PSTEL_22655 or cdf:CD630_31150 or pdc:CDIF630_03362 or cdc:CD196_2927 or cdf:CD630_28820 or cdf:CD630_31240 or cdf:CD630_31360 or csr:Cspa_c22330 or cdc:CD196_0374 or cdf:CD630_30960 or cdf:CD630_30950

6. Udp Glucose Nad 6 Oxidoreductase
   UDP-glucose + H2O + NAD -> UDPglucuronate + NADH + 4 H+  (cytosol)
   Genes: cdf:CD630_27710

7. Cyanoglycoside glucohydrolase, EC 3.2.1.21
   Cyanoglycoside + H2O <-> Cyanohydrin + D-Glucose  (cytosol)
   Genes: now:GBF35_11770 or noa:BKM31_32915

8. B-Galactosidase, EC 3.2.1.108, 3.2.1.23
   Galactose + D-Glucose -> LACT + H2O  (cytosol)
   Genes: mbas:ALGA_0699

9. ATP:N-acetyl-D-glucosamine 1-phosphotransferase, EC 2.7.1.162
   N-Acetyl-beta-D-glucosamine + ATP <-> 2-acetamido-2-deoxy-1-O-phosphonato-alpha-D-glucopyranose + ADP + H+  (cytosol)
   Genes: mro:MROS_1678 or rtr:RTCIAT899_CH00165

10. Pled, EC 2.7.7.65
   2 GTP <-> cdiGMP + 2 PPi + 2 H+  (cytosol)
   Genes: mpz:Marpi_0688 or nap:C3L23_05350 or ahs:AHALO_2094 or jal:BZG29_19220 or ful:C4N20_05215 or mzi:HWN40_06070 or mls:MSLAZ_1145 or ome:OLMES_3581 or dei:C4375_17490 or tjr:TherJR_1765 or taf:THA_710 or aell:AELL_1564 or wen:wHa_01880 or clj:CLJU_c28290 or mmaz:MmTuc01_3093 or emt:CPZ25_011810 or mfz:AOB57_012800 or cthd:CDO33_10005 or gtl:EP073_00665 or pht:BLM14_10260 or ptn:PTRA_a3180 or rbe:RBE_0973 or pseg:D3H65_14115 or mbu:Mbur_1899 or nap:C3L23_00405 or aar:Acear_0873 or pdc:CDIF630_00650 or alp:LPB137_03155 or orm:HTY61_05640 or sul:SYO3AOP1_1477 or pcar:PC2016_2763 or ecog:FIV45_08635 or mpy:Mpsy_3013 or mbu:Mbur_2108 or cpaf:C6V80_04745 or afl:Aflv_1936 or acp:A2cp1_2397 or brn:D1F64_13535 or mgm:Mmc1_2943 or ddf:DEFDS_0740 or kst:KSMBR1_1896 or gpa:GPA_18190 or mev:Metev_1159 or mpli:E1742_00420

11. Phosphodiesterase (Misleading), EC 3.1.4.52
   H2O + cdiGMP <-> 5'-Phosphoguanylyl(3'->5')guanosine + H+  (cytosol)
   Genes: kna:B0W47_00965 or pzu:PHZ_c0552 or ksc:CD178_02739 or enr:H650_10540 or esc:Entcl_0775 or cko:CKO_00437

12. ATP:adenylylsulfate 3'-phosphotransferase, EC 2.7.1.25
   Adenylylselenate + ATP <-> 3'-Phosphoadenylylselenate + ADP + H+  (cytosol)
   Genes: dvn:HQ394_03370 or cace:CACET_c13400 or age:AA314_06455 or azz:DEW08_13305 or siw:GH266_22410

13. NADH:(quinone-acceptor) oxidoreductase, EC 1.6.5.2
   Vitamin K + NADH + H+ <-> Reduced Vitamin K + NAD  (cytosol)
   Genes: mhi:Mhar_2273 or dat:HRM2_16600 or dwd:DSCW_49790 or cdf:CD630_08100 or rpj:N234_36945 or cdc:CD196_1330 or dto:TOL2_C35980 or bbp:BBPR_1114

14. precorrin-6Y C5,15-methyltransferase (decarboxylating), EC 2.1.1.132
   Cobalt-precorrin 6B + 2 S-Adenosyl-L-methionine <-> Cobalt-precorrin 8 + CO2 + 2 S-Adenosyl-homocysteine + H+  (cytosol)
   Genes: mfs:MFS40622_0928 or cdf:CD630_34270 or cdc:CD196_3204

15. 4-(phosphonooxy)threonine:NAD oxidoreductase, EC 1.1.1.262
   NAD + 4-(Phosphonooxy)-threonine -> NADH + CO2 + 3-Amino-2-oxopropyl phosphate  (cytosol)
   Genes: rhj:HZY79_12550

16. Hydrogen Sulfide Nadp Oxidoreductase
   H2S + 3 H2O + NADP <-> Sulfite + NADPH + 5 H+  (cytosol)
   Genes: cdf:CD630_22330 or cdf:CD630_22320 or tsh:Tsac_1655 or cdf:CD630_22310

17. O3-Acetyl-L-serine acetate-lyase (adding hydrogen sulfide), EC 2.5.1.47, 2.5.1.49
   H2S2O3 + O-Acetyl-L-serine + trdrd <-> Acetate + H+ + Sulfite + L-Cysteine + trdox  (cytosol)
   Genes: cdf:CD630_16650 or pfla:Pflav_073950 or cdf:CD630_15940 or cdf:CD630_18250

18. Citrate Oxaloacetate-Lyase (Forming Acetate From The Pro-S Carboxymethyl Group Of Citrate), EC 4.1.3.6
   Citrate <-> Acetate + Oxaloacetate  (cytosol)
   Genes: rhb:NY08_5174

19. thiazole phosphate synthesis
   ATP + L-Tyrosine + L-Cysteine + 1-deoxy-D-xylulose5-phosphate -> 4-Hydroxy-benzylalcohol + H2O + CO2 + PPi + AMP + L-Alanine + 2 H+ + 4-Methyl-5--2-phosphoethyl-thiazole  (cytosol)

20. 4-hydroxy-benzyl-alcohol dehydrogenase
   4-Hydroxy-benzylalcohol + NAD <-> p-Hydroxybenzaldehyde + NADH + H+  (cytosol)

21. Dihydrolipoamide Dehydrogenase, EC 1.8.1.4
   Dihydrolipoamide + NAD <-> Lipoamide + NADH + H+  (cytosol)
   Genes: cbol:CGC65_05135 or cdf:CD630_07230 or cdf:CD630_00390

22. 3-Methyl-2-Oxobutanoate:Lipoamide Oxidoreductase(Decarboxylating And Acceptor-2-Methylpropanoylating), EC 1.2.4.4
   H+ + 3-Methyl-2-oxobutanoate + Lipoamide -> S-(2-Methylpropionyl)-dihydrolipoamide + CO2  (cytosol)
   Genes: vbs:EGM51_15505

23. 2-oxoisovalerate dehydrogenase, putative / 3-methyl-2-oxobutanoate dehydrogenase, putative / branched-chain alpha-keto acid dehydrogenase E1 alpha subunit, putative, EC 1.2.4.4
   2-Oxo-3-methylvalerate + H+ + Lipoamide <-> S-(2-Methylbutanoyl)-dihydrolipoamide + CO2  (cytosol)
   Genes: vbs:EGM51_15505

24. PYRUVATEDECARB-RXN, EC 1.2.4.1
   Pyruvate + H+ + Lipoamide -> CO2 + S-Acetyldihydrolipoamide  (cytosol)
   Genes: dfe:Dfer_3887 or leo:AMK43_02725 or lgo:JCM16774_1759 or lhf:JCM16775_0837

25. 3'(2'),5'-BISPHOSPHATE-NUCLEOTIDASE-RXN, EC 3.1.3.7
   Adenosine 3-5-bisphosphate + H2O -> Phosphate + AMP  (cytosol)
   Genes: pdf:CD630DERM_13110 or txy:Thexy_1257 or dal:Dalk_2742 or kst:KSMBR1_2007 or oho:Oweho_1258

26. [enzyme]-S-sulfanylcysteine:tRNA-uridine sulfurtransferase(ATP-hydrolysing), EC 2.8.1.4
   tRNA uridine + C15812 + ATP <-> tRNA containing s2U + C15811 + PPi + AMP  (cytosol)
   Genes: pdc:CDIF630_01434 or rxy:Rxyl_1354

27. Diphthine:ammonia ligase (ADP-forming), EC 6.3.1.14, 6.3.2.22
   Diphthine + ATP + NH3 <-> Diphthamide + ADP + Phosphate + H+  (cytosol)
   Genes: pdc:CDIF630_01578

28. Monocarboxylic acid amide amidohydrolase, EC 3.5.1.4
   Monocarboxylic acid amide + H2O <-> NH3 + Carboxylic acid  (cytosol)
   Genes: fbt:D770_25305 or vei:Veis_0353 or lagg:B0E33_10030

29. Histidinol dehydrogenase, EC 1.1.1.23
   H2O + 2 NAD + L-Histidinol <-> 2 NADH + 3 H+ + L-Histidine  (cytosol)
   Genes: cdf:CD630_15820

30. CTP:tRNA cytidylyltransferase, EC 2.7.7.72
   tRNA with a 3' cytidine + CTP <-> tRNA with a 3' CC + PPi + H+  (cytosol)
   Genes: taci:TDSAC_1224 or cdf:CD630_24660 or carg:RSJ17_11065

31. ATP:tRNA adenylyltransferase, EC 2.7.7.72
   tRNA with a 3' CC + ATP <-> tRNA with a 3' CCA end + PPi + H+  (cytosol)
   Genes: taci:TDSAC_1224 or cdf:CD630_24660 or carg:RSJ17_11065

32. (S)-2-Aceto-2-hydroxybutanoate pyruvate-lyase (carboxylating), EC 2.2.1.6
   2-Hydroxyethyl-ThPP + 2-Oxobutyrate <-> 2-Aceto-2-hydroxybutanoate + TPP  (cytosol)
   Genes: cdf:CD630_15660

33. 2-Acetolactate pyruvate-lyase (carboxylating), EC 2.2.1.6
   Pyruvate + 2-Hydroxyethyl-ThPP <-> TPP + ALCTT  (cytosol)
   Genes: cdf:CD630_15660

34. Fructokinase, EC 2.7.1.1, 2.7.1.4
   ATP + D-Fructose <-> ADP + H+ + D-fructose-6-phosphate  (cytosol)
   Genes: cdf:CD630_18060

35. dTDPglucose 4-epimerase, EC 5.1.3.2
   dTDPglucose <-> dTDP-galactose  (cytosol)
   Genes: cdc:CD196_2555

36. (5-L-Glutamyl)-Peptide:Se-Methylselenocysteine 5-Glutamyltransferase, EC 2.3.2.2
   Se-Methylselenocysteine + (5-L-Glutamyl)-peptide <-> 5-L-Glutamyl-Se-methylselenocysteine + Peptide  (cytosol)
   Genes: cdf:CD630_15340

37. gamma-glutamyltranspeptidase family protein, EC 2.3.2.2
   Leukotriene C4 + H2O <-> LTD4 + 2-Aminoglutaric acid  (cytosol)
   Genes: cdf:CD630_15340

38. Gamma Glutamyl Beta Aminopropiononitrile Amidohydrolase
   2-Aminoglutaric acid + H+ + L-3-Cyanoalanine -> gamma-Glutamyl-3-aminopropiononitrile + H2O + CO2  (cytosol)
   Genes: cdf:CD630_15340

39. UDP-N-acetyl-D-glucosamine:protein-O-beta-N-acetyl-D-glucosaminyl transferase, EC 2.4.1.255
   [Protein]-L-serine + UDP-N-acetylglucosamine <-> [Protein]-3-O-(N-acetyl-D-glucosaminyl)-L-serine + UDP  (cytosol)
   Genes: aba:Acid345_4728

40. 2-Propyn-1-al:NAD+ oxidoreductase, EC 1.2.1.3
   2-Propyn-1-al + H2O + NAD <-> Propynoate + NADH + 2 H+  (cytosol)
   Genes: cdf:CD630_22060

41. tRNA-guanine:queuine tRNA-ribosyltransferase, EC 2.4.2.29
   Base Q + tRNA guanine <-> tRNA queuine + Guanine  (cytosol)
   Genes: cdf:CD630_28020 or psf:PSE_3210

42. Atp:L-Selenomethione S-Adenosyltransferase, EC 2.5.1.6
   H2O + ATP + Selenomethionine <-> Se-Adenosylselenomethionine + Phosphate + PPi + H+  (cytosol)
   Genes: cdf:CD630_01300

43. rxn03282, EC 1.1.1.1
   5beta-Cholestane-3alpha,7alpha,26-triol + NAD <-> NADH + H+ + 3alpha,7alpha-Dihydroxy-5beta-cholestan-26-al  (cytosol)
   Genes: toc:Toce_0214 or pfu:PF0075

44. 3alpha,7alpha-Dihydroxy-5beta-cholestan-26-al:NAD+ oxidoreductase, EC 1.2.1.3
   3alpha,7alpha-Dihydroxy-5beta-cholestan-26-al + H2O + NAD <-> 3alpha,7alpha-Dihydroxy-5beta-cholestanate + NADH + 2 H+  (cytosol)
   Genes: cdf:CD630_22060

45. Purine-Nucleoside:Phosphate Ribosyltransferase, EC 2.4.2.1
   Purine + Ribose 1-phosphate -> Nebularine + Phosphate  (cytosol)
   Genes: cdc:CD196_1084 or ols:Olsu_1422

46. UDP-glucose:ditrans,octacis-undecaprenyl-phosphate glucose phosphotransferase, EC 2.7.8.31
   (2Z,6Z,10Z,14Z,18Z,22Z,26Z,30Z,34E,38E)-3,7,11,15,19,23,27,31,35,39,43-undecamethyltetratetraconta-2,6,10,14,18,22,26,30,34,38,42-undecaen-1-yl phosphate + UDP-glucose <-> alpha-D-Glucopyranosyl-diphospho-ditrans,octacis-undecaprenol + UMP  (cytosol)
   Genes: pbor:BSF38_00473

47. Se-Adenosylselenohomocysteine hydrolase, EC 3.3.1.1
   Se-Adenosylselenohomocysteine + H2O <-> Selenohomocysteine + Adenosine  (cytosol)
   Genes: prg:RB151_009590

48. Sterol Nadph Oxygen Oxidoreductase 14 Methyl Cleaving
   2 Obtusifoliol + 2 NADPH + 3 O2 -> 2 delta8,14 -Sterol + 2 H2O + 2 NADP + 2 Formate + 4 H+  (cytosol)
   Genes: mmob:F6R98_20975

49. Lanosterol Nadph Oxygen Oxidoreductase 14 Methyl Cleaving
   2 Lanosterol + 2 NADPH + 3 O2 -> 2 4,4-Dimethyl-5alpha-cholesta-8,14,24-trien-3beta-ol + 2 H2O + 2 NADP + 2 Formate + 4 H+  (cytosol)
   Genes: mmob:F6R98_20975

50. Nicotinate Nucleotide Pyrophosphate Phosphoribosyltransferase Carboxylating
   H+ + 5 PRPP + 3 Quinolinate -> 6 PPi + 13 CO + 3 Nicotinate ribonucleotide  (cytosol)
   Genes: pdc:CDIF630_02610

51. acetyl-CoA:corrinoid protein O-acetyltransferase, EC 2.3.1.169
   Corrinoid + Acetyl-CoA + 2 H+ <-> Methylcorrinoid + CoA + CO  (cytosol)
   Genes: cdf:CD630_07280

52. Methanol Hydrogen Peroxide Oxidoreductase, EC 1.11.1.21, 1.11.1.6, 1.11.1.7
   Methanol + H2O2 -> 2 H2O + Formaldehyde  (cytosol)
   Genes: rsa:RSal33209_0845

53. Aconitate Hydratase, Glyoxysome, EC 4.2.1.3
   Citrate <-> Isocitrate  (cytosol)
   Genes: cdf:CD630_08330

54. DNA replication
   dATP + 0.5 dCTP + TTP + 0.5 dGTP + 4 ATP + H2O -> DNA replication + 4 ADP + 4 Phosphate + PPi  (cytosol)

55. Teichoic acid biosynthesis
   N-Acetyl-beta-D-mannosaminyl-1,4-N-acetyl-D- glucosaminyldiphosphoundecaprenol + CDPglycerol -> Teichoic acid + CMP  (cytosol)

56. Gram positive cell wall biosynthesis
   1.5 generic peptidoglycan (mass) + 0.05 Teichoic acid -> Cell Wall polymer  (cytosol)

57. diacylglycerol kinase (n-C14:0), EC 2.7.1.107
   1,2-Diacyl-sn-glycerol ditetradecanoyl + ATP <-> 1,2-ditetradecanoyl-sn-glycerol 3-phosphate + ADP  (cytosol)

58. CDP-Diacylglycerol pyrophostatase (n-C14:0), EC 3.6.1.26
   CDP-1,2-ditetradecanoylglycerol + H2O <-> CMP + H+ + 1,2-ditetradecanoyl-sn-glycerol 3-phosphate  (cytosol)

59. Phospholipase A1 (phosphatidate, n-C14:0) (periplasm), EC 3.1.1.32
   H2O + 1,2-ditetradecanoyl-sn-glycerol 3-phosphate <-> 2-tetradecanoyl-sn-glycerol 3-phosphate + H+ + Myristic acid  (cytosol)

60. Lysophospholipase L2 (2-acylglycerophosphotidate, n-C14:0), EC 3.1.1.5
   H2O + 2-tetradecanoyl-sn-glycerol 3-phosphate <-> 2 H+ + Glycerol-3-phosphate + Myristic acid  (cytosol)

61. Lysophospholipase L2 (2-acylglycerophosphotidate, n-C16:0), EC 3.1.1.5
   2-hexadecanoyl-sn-glycerol 3-phosphate + H2O <-> 2 H+ + Glycerol-3-phosphate + Palmitate  (cytosol)

62. Phosphatidylglycerol synthase (n-C14:0), EC 2.7.8.5
   CDP-1,2-ditetradecanoylglycerol + Glycerol-3-phosphate <-> Phosphatidylglycerophosphate ditetradecanoyl + CMP  (cytosol)

63. Lipid composition
   0.005 Phosphatidylglycerol dioctadecanoyl + 0.005 Diglucosyl-1,2 dimyristoylglycerol + 0.005 Phosphatidylglycerophosphate ditetradecanoyl + 0.005 Phosphatidylglycerophosphate dihexadecanoyl + 0.005 Diglucosyl-1,2 dipalmitoylglycerol + 0.005 Monoglucosyl-1,2 dipalmitoylglycerol + 0.005 Monoglucosyl-1,2 dimyristoylglycerol -> Lipid  (cytosol)

64. Phosphatidylglycerol synthase (n-C16:0), EC 2.7.8.5
   CDP-1,2-dihexadecanoylglycerol + Glycerol-3-phosphate <-> Phosphatidylglycerophosphate dihexadecanoyl + CMP  (cytosol)

65. Lysophospholipase L1 (2-acylglycerophosphotidate, n-C18:0) (periplasm), EC 3.1.1.5
   1-octadecanoyl-sn-glycerol 3-phosphate + H2O <-> H+ + Glycerol-3-phosphate + ocdca  (cytosol)

66. Phospholipase A2 (phosphatidate, n-C18:0) (periplasm), EC 3.1.1.4
   1,2-dioctadecanoyl-sn-glycerol 3-phosphate + H2O <-> 2 H+ + ocdca + 1-octadecanoyl-sn-glycerol 3-phosphate  (cytosol)

67. Phospholipase A1 (phosphatidate, n-C16:0) (periplasm), EC 3.1.1.32
   H2O + 1,2-dihexadecanoyl-sn-glycerol 3-phosphate <-> H+ + Palmitate + 2-hexadecanoyl-sn-glycerol 3-phosphate  (cytosol)

68. myristoyl-UDP-glucosyltransferase (monoglucosyl)
   UDP-glucose + 1,2-Diacyl-sn-glycerol ditetradecanoyl <-> Monoglucosyl-1,2 dimyristoylglycerol + UDP  (cytosol)

69. myristoyl-UDP-glucosyltransferase (diglucosyl)
   UDP-glucose + Monoglucosyl-1,2 dimyristoylglycerol <-> UDP + Diglucosyl-1,2 dimyristoylglycerol  (cytosol)

70. 4-amino-2-methyl-5-phosphomethylpyrimidine synthetase
   H2O + AIR -> 2 Formate + 4 H+ + 4-Amino-5-phosphomethyl-2-methylpyrimidine  (cytosol)

71. Deoxycytidine kinase, EC 2.7.1.74
   ATP + Deoxycytidine -> H+ + dCMP + dGDP  (cytosol)

72. Deoxycytidine kinase, EC 2.7.1.74
   dGTP + Deoxycytidine <-> ADP + H+ + dCMP  (cytosol)

73. Sodium Pump, EC 3.6.3.9, 7.2.2.l
   H2O [extracellular] + 2 K+ [extracellular] + ATP [cytosol] + 3 Na+ [extracellular] <-> 2 K+ [cytosol] + 3 Na+ [cytosol] + ADP [cytosol] + Phosphate [cytosol] + H+ [cytosol]

74. 4-Aminobenzoate Hydroxylase, EC 1.14.13.27
   NADH-P-OR-NOP + O2 + 2 H+ + ABEE <-> p-Aminophenol + NAD(P)+ + H2O + CO2  (cytosol)

75. 4-Hydroxybenzoate,Nad(P)H:Oxygen Oxidoreductase (1-Hydroxylating, Decarboxylating), EC 1.14.13.64
   O2 + 2 H+ + 4-Hydroxybenzoate + NADH-P-OR-NOP <-> H2O + CO2 + Quinol + NAD(P)+  (cytosol)

76. diacylglycerol kinase (n-C16:0), EC 2.7.1.107
   1,2-Diacyl-sn-glycerol dihexadecanoyl + ATP <-> 1,2-dihexadecanoyl-sn-glycerol 3-phosphate + ADP  (cytosol)

77. CDP-Diacylglycerol pyrophostatase (n-C16:0), EC 3.6.1.26
   CDP-1,2-dihexadecanoylglycerol + H2O <-> CMP + H+ + 1,2-dihexadecanoyl-sn-glycerol 3-phosphate  (cytosol)

78. protoporphyrinogen oxidase (anaerobic), EC 1.3.3.4
   3 Fumarate + ProtoporphyrinogenIX <-> 3 Succinate + Protoporphyrin  (cytosol)

79. Protoporphyrinogen oxidase, EC 1.3.3.4
   3 O2 + 6 H+ + ProtoporphyrinogenIX <-> 6 H2O + Protoporphyrin  (cytosol)

80. Peptidoglycan synthesis
   Undecaprenyl-diphospho-N-acetylmuramoyl-(N-acetylglucosamine)-L-alanyl-gamma-D-glutamyl-L-lysyl-D-alanyl-D-alanine + Undecaprenyl-diphospho-N-acetylmuramoyl--N-acetylglucosamine-L-ala-D-glu-meso-2-6-diaminopimeloyl-D-ala-D-ala + 4 ATP + H2O -> generic peptidoglycan (mass) + Bactoprenyl diphosphate + 0.5 D-Alanine + 4 ADP + 4 Phosphate  (cytosol)

81. alcohol dehydrogenase [NAD(P)+], EC 1.1.1.71
   NAD + Fenchyl alcohol <-> NADH + H+ + Geranial  (cytosol)

82. Aldehyde Dehydrogenase [Nad(P)+], EC 1.2.1.5
   Geranial + H2O + NAD + 2 H+ <-> Decanoate + NADH  (cytosol)

83. RNA transcription
   0.5 CTP + 0.5 UTP + 2 ATP + 0.5 GTP + H2O -> RNA transcription + 2 ADP + 2 Phosphate + PPi  (cytosol)

84. palmitoyl-UDP-glucosyltransferase (monoglucosyl)
   UDP-glucose + 1,2-Diacyl-sn-glycerol dihexadecanoyl <-> UDP + Monoglucosyl-1,2 dipalmitoylglycerol  (cytosol)

85. palmitoyl-UDP-glucosyltransferase (diglucosyl)
   Monoglucosyl-1,2 dipalmitoylglycerol + UDP-glucose <-> Diglucosyl-1,2 dipalmitoylglycerol + UDP  (cytosol)

86. stearoyl-CoA desaturase (n-C18:0CoA -> n-C18:1CoA)
   NADPH + O2 + 2 H+ + strcoa <-> Octadecenoyl-CoA + 2 H2O + NADP  (cytosol)

87. Fatty acid oxidation (double bond on odd num. carbon), peroxisomal
   8 H2O + 8 NAD + 7 O2 + 8 CoA + Octadecenoyl-CoA <-> 8 NADH + 9 Acetyl-CoA + 7 H2O2 + 9 H+  (cytosol)

88. Acetyl-Coa Carboxylase (Biotin-Dependent), EC 6.4.1.2
   Carboxybiotin-carboxyl-carrier protein + Acetyl-CoA <-> Malonyl-CoA + Holo-[carboxylase]  (cytosol)
   Genes: cdf:CD630_19360 or cdf:CD630_19370

89. B-Ketoacyl Synthetase (Octadecanoate)
   16 NADPH + Acetyl-CoA + 23 H+ + 8 Malonyl-CoA -> 7 H2O + 16 NADP + 9 CoA + 8 CO2 + ocdca  (cytosol)

90. fatty acid synthase (n-C8:0), lumped reaction
   6 NADPH + Acetyl-CoA + 8 H+ + 3 Malonyl-CoA -> octanoate + 2 H2O + 6 NADP + 4 CoA + 3 CO2  (cytosol)

91. fatty acid synthase (n-C10:0)
   2 NADPH + 3 H+ + Malonyl-CoA + octanoate -> H2O + 2 NADP + CoA + CO2 + Decanoate  (cytosol)

92. b-ketoacyl synthetase (n-C14:0)
   12 NADPH + Acetyl-CoA + 17 H+ + 6 Malonyl-CoA -> Myristic acid + 5 H2O + 12 NADP + 7 CoA + 6 CO2  (cytosol)

93. B-Ketoacyl Synthetase (Palmitate, N-C16:0)
   14 NADPH + Acetyl-CoA + 20 H+ + 7 Malonyl-CoA -> 6 H2O + 14 NADP + 8 CoA + 7 CO2 + Palmitate  (cytosol)

94. b-ketoacyl synthetase (n-C18:1)
   15 NADPH + Acetyl-CoA + 22 H+ + 8 Malonyl-CoA <-> octadecenoate + 7 H2O + 15 NADP + 9 CoA + 8 CO2  (cytosol)

95. Fatty acid oxidation (octadecenoate)
   8 H2O + ATP + 8 NAD + 9 CoA + 7 FAD + octadecenoate <-> 8 NADH + PPi + AMP + 9 Acetyl-CoA + 9 H+ + 7 FADH2  (cytosol)

96. Cofactor Pool
   0.005 BIOT + 0.005 PAN + 0.005 Pyridoxol + 0.005 Folate + 0.005 Nicotinamide + 0.005 ABEE + 0.005 Riboflavin + 0.005 Thiamin + 0.005 Co2+ + 0.005 Mn2+ + 0.005 Mg + 0.005 Na+ + 0.005 Ca2+ + 0.005 Fe2+ + 0.005 K+ + 0.005 Cl- + 0.005 Acetyl-CoA + 0.0005 CoA + 0.0005 FAD + 0.005 NAD + 0.005 NADH + 0.005 NADP + 0.005 NADPH + 0.005 ATP + 0.005 ADP + 0.5 Phosphate + 0.005 PPi + 0.005 GTP + 0.005 GDP -> Cofactor Pool  (cytosol)

97. 1,2-Dihydroxy-1,2-dihydrophenylacetyl-CoA Hydratase/Isomerase/Ketothiolase complex
   1,2-Dihydroxy-1,2-dihydrophenylacetyl-CoA + 2 H2O + CoA <-> Acetyl-CoA + H+ + (3S)-3-Hydroxyadipyl-CoA + H2  (cytosol)

98. FA_Synth
   H2O + 7 ATP + 14 NADPH + 8 Acetyl-CoA + 6 H+ -> 14 NADP + 7 ADP + 7 Phosphate + 8 CoA + Palmitate  (cytosol)

99. Phenylacetyl-CoA oxygenase/reductase
   O2 + Phenylacetyl-CoA + H2 <-> 1,2-Dihydroxy-1,2-dihydrophenylacetyl-CoA  (cytosol)

100. RXN-11289
   Isopentenyldiphosphate + DMAPP + H2 <-> neryl diphosphate + PPi + 4 H+  (cytosol)

101. RXN-11280
   neryl diphosphate + 3 H+ <-> neryl cation + PPi  (cytosol)

102. RXN-11281
   neryl cation <-> alpha-terpinyl cation + H2  (cytosol)

103. RXN-11287
   alpha-terpinyl cation <-> (-)-beta-Phellandrene + H+  (cytosol)

104. fatty-acid--CoA ligase (octadecenoate)
   ATP + CoA + octadecenoate <-> PPi + AMP + Octadecenoyl-CoA  (cytosol)

105. biotin carboxylase, EC 6.3.4.14
   ATP + H2CO3 + Holo-[carboxylase] <-> ADP + Phosphate + H+ + Carboxybiotin-carboxyl-carrier protein  (cytosol)
   Genes: cdf:CD630_19380

106. Nitrite:(acceptor) oxidoreductase, EC 1.7.99.4
   2 Cytochrome c3+ + H2O + Nitrite <-> 2 Cytochrome c2+ + Nitrate + 3 H+  (cytosol)
   Genes: bkw:BkAM31D_01130

107. Cytochrome C Oxidase, EC 1.7.2.1, 1.9.3.1
   O2 + 4 H+ + 4 Cytochrome c2+ <-> 2 H2O + 4 Cytochrome c3+  (cytosol)
   Genes: hhy:Halhy_4875

108. cardiolipin synthase (periplasmic, n-C18:0)
   2 Phosphatidylglycerol dioctadecanoyl <-> cardiolipin tetraoctadecanoyl + Glycerol  (cytosol)

109. cardiolipin hydrolase (periplasm, n-C18:0)
   cardiolipin tetraoctadecanoyl + H2O <-> 1,2-dioctadecanoyl-sn-glycerol 3-phosphate + Phosphatidylglycerol dioctadecanoyl  (cytosol)